Nucleotide Salvage Pathway in GEM for L.reuteri by templateiNF517
Subsystem of Lreu_from_iNF517_0531 (Lactobacillus_reuteri_MM41A_GEM), a genome-scale metabolic model of GEM for L.reuteri by templateiNF517. It holds 41 reactions and 20 genes.
The model file names no subsystems; reactions are grouped by the subsystem or pathway that their identifiers have in BiGG, VMH, KEGG or MetaCyc, so a group may be only a fragment of its pathway.

- Adenosine + H2O + H+ → Inosine + Ammonium in the cytosol. Adenosine deaminase (EC 3.5.4.4), encoded by MBLCLPDI_00354.
- Inosine + Phosphate ⇌ Hypoxanthine + Alpha-D-Ribose 1-phosphate in the cytosol. Purine-nucleoside phosphorylase (Inosine) (EC 2.4.2.1, 2.4.2.15), encoded by MBLCLPDI_00120.
- Hypoxanthine + 5-Phospho-alpha-D-ribose 1-diphosphate → IMP + Diphosphate in the cytosol. Hypoxanthine phosphoribosyltransferase (Hypoxanthine) (EC 2.4.2.8), encoded by MBLCLPDI_00285.
- Deoxyinosine + Phosphate ⇌ 2-Deoxy-D-ribose 1-phosphate + Hypoxanthine in the cytosol. Purine-nucleoside phosphorylase (Deoxyinosine) (EC 2.4.2.1, 2.4.2.4), encoded by MBLCLPDI_00120.
- Deoxyadenosine + Phosphate ⇌ 2-Deoxy-D-ribose 1-phosphate + Adenine in the cytosol. Purine-nucleoside phosphorylase (Deoxyadenosine) (EC 2.4.2.1), encoded by MBLCLPDI_00120.
- Deoxyguanosine + Phosphate ⇌ 2-Deoxy-D-ribose 1-phosphate + Guanine in the cytosol. Purine-nucleoside phosphorylase (Deoxyguanosine) (EC 2.4.2.1, 2.4.2.4), encoded by MBLCLPDI_00120.
- Phosphate + Thymidine ⇌ 2-Deoxy-D-ribose 1-phosphate + Thymine in the cytosol. Thymidine phosphorylase (EC 2.4.2.2, 2.4.2.4), encoded by MBLCLPDI_00119.
- Guanine + 5-Phospho-alpha-D-ribose 1-diphosphate → GMP + Diphosphate in the cytosol. Guanine phosphoribosyltransferase (EC 2.4.2.22, 2.4.2.7, 2.4.2.8), encoded by MBLCLPDI_00285.
- ATP + GMP ⇌ ADP + GDP in the cytosol. Guanylate kinase (GMP:ATP) (EC 2.7.4.8), encoded by MBLCLPDI_01308.
- Guanosine + Phosphate ⇌ Guanine + Alpha-D-Ribose 1-phosphate in the cytosol. Purine-nucleoside phosphorylase (Guanosine) (EC 2.4.2.1, 2.4.2.15), encoded by MBLCLPDI_00120.
- Adenosine + Phosphate ⇌ Adenine + Alpha-D-Ribose 1-phosphate in the cytosol. Purine-nucleoside phosphorylase (Adenosine) (EC 2.4.2.1), encoded by MBLCLPDI_00120.
- Phosphate + Xanthosine ⇌ Alpha-D-Ribose 1-phosphate + Xanthine in the cytosol. Purine-nucleoside phosphorylase (Xanthosine) (EC 2.4.2.-, 2.4.2.1), encoded by MBLCLPDI_00120.
- 5-Phospho-alpha-D-ribose 1-diphosphate + Xanthine → Diphosphate + Xanthosine 5'-phosphate in the cytosol. Xanthine phosphoribosyltransferase (EC 2.4.2.22, 2.4.2.8), encoded by MBLCLPDI_01599.
- AMP + ATP ⇌ 2 ADP in the cytosol. Adenylate kinase (EC 2.7.4.3), encoded by MBLCLPDI_01614.
- ADPribose + H2O → AMP + 2 H+ + Alpha-D-Ribose 5-phosphate in the cytosol. ADPribose diphosphatase (EC 3.6.1.13), encoded by MBLCLPDI_00682.
- Cytosine + H2O + H+ → Ammonium + Uracil in the cytosol. Cytosine deaminase (EC 3.5.4.1), encoded by MBLCLPDI_00354.
- 5-Phospho-alpha-D-ribose 1-diphosphate + Uracil → Diphosphate + UMP in the cytosol. Uracil phosphoribosyltransferase (EC 2.4.2.9), encoded by MBLCLPDI_00505.
- ATP + UMP → ADP + UDP in the cytosol. UMP kinase (EC 2.7.4.14, 2.7.4.22, 2.7.4.4), encoded by MBLCLPDI_00771.
- ATP + Cytidine → ADP + CMP + H+ in the cytosol. ATP:cytidine 5'-phosphotransferase (EC 2.7.1.213, 2.7.1.48), encoded by MBLCLPDI_01350.
- Cytidine + GTP → CMP + GDP + H+ in the cytosol. Cytidine kinase (GTP) (EC 2.7.1.213, 2.7.1.48), encoded by MBLCLPDI_01350.
- ATP + CMP ⇌ ADP + CDP in the cytosol. Cytidylate kinase (CMP) (EC 2.7.4.14, 2.7.4.25), encoded by MBLCLPDI_00850.
- ATP + CDP ⇌ ADP + CTP in the cytosol. Nucleoside-diphosphate kinase (ATP:CDP) (EC 2.7.4.6), encoded by MBLCLPDI_00839.
- CTP + Reduced thioredoxin → DCTP + H2O + Oxidized thioredoxin in the cytosol. Ribonucleoside triphosphate reductase  CTP (EC 1.17.4.2), encoded by MBLCLPDI_01454.
- CDP + Reduced thioredoxin → DCDP + H2O + Oxidized thioredoxin in the cytosol. Ribonucleoside-diphosphate reductase (CDP) (EC 1.17.4.1), encoded by MBLCLPDI_00352 and MBLCLPDI_00351.
- ATP + DCMP ⇌ ADP + DCDP in the cytosol. Cytidylate kinase (dCMP) (EC 2.7.4.13, 2.7.4.14, 2.7.4.25), encoded by MBLCLPDI_00850.
- ATP + DAMP ⇌ ADP + DADP in the cytosol. Deoxyadenylate kinase (EC 2.7.4.11, 2.7.4.13, 2.7.4.3), encoded by MBLCLPDI_01614.
- ATP + Deoxyuridine → ADP + DUMP + H+ in the cytosol. Deoxyuridine kinase (ATP:Deoxyuridine) (EC 2.7.1.145, 2.7.1.21), encoded by MBLCLPDI_00500.
- ATP + DUMP → ADP + DUDP in the cytosol. Uridylate kinase (dUMP) (EC 2.7.4.13, 2.7.4.4, 2.7.4.9), encoded by MBLCLPDI_00771.
- ATP + GDP ⇌ ADP + GTP in the cytosol. Nucleoside-diphosphate kinase (ATP:GDP) (EC 2.7.4.6), encoded by MBLCLPDI_00839.
- ATP + H+ + Nicotinate D-ribonucleotide → Deamino-NAD+ + Diphosphate in the cytosol. Nicotinate-nucleotide adenylyltransferase (EC 2.7.7.1, 2.7.7.18), encoded by MBLCLPDI_01370.
- ADP + Reduced thioredoxin → DADP + H2O + Oxidized thioredoxin in the cytosol. Ribonucleoside-diphosphate reductase (ADP) (EC 1.17.4.1), encoded by MBLCLPDI_00352 and MBLCLPDI_00351.
- GDP + Reduced thioredoxin → DGDP + H2O + Oxidized thioredoxin in the cytosol. Ribonucleoside-diphosphate reductase (GDP) (EC 1.17.4.1), encoded by MBLCLPDI_00352 and MBLCLPDI_00351.
- Reduced thioredoxin + UDP → DUDP + H2O + Oxidized thioredoxin in the cytosol. Ribonucleoside-diphosphate reductase (UDP) (EC 1.17.4.1), encoded by MBLCLPDI_00352 and MBLCLPDI_00351.
- ATP + Reduced thioredoxin → DATP + H2O + Oxidized thioredoxin in the cytosol. Ribonucleoside triphosphate reductase  ATP (EC 1.17.4.2), encoded by MBLCLPDI_01454.
- GTP + Reduced thioredoxin → DGTP + H2O + Oxidized thioredoxin in the cytosol. Ribonucleoside triphosphate reductase  GTP (EC 1.17.4.2), encoded by MBLCLPDI_01454.
- Reduced thioredoxin + UTP → DUTP + H2O + Oxidized thioredoxin in the cytosol. Ribonucleoside triphosphate reductase  UTP (EC 1.17.4.2), encoded by MBLCLPDI_01454.
- DUTP + H2O → DUMP + H+ + Diphosphate in the cytosol. DUTP diphosphatase (EC 3.6.1.-, 3.6.1.23, 3.6.1.9), encoded by MBLCLPDI_00327.
- ATP + Thymidine → ADP + DTMP + H+ in the cytosol. Thymidine kinase (ATP:thymidine) (EC 2.7.1.145, 2.7.1.21), encoded by MBLCLPDI_00500.
- ATP + DTMP ⇌ ADP + DTDP in the cytosol. DTMP kinase (EC 2.7.4.12, 2.7.4.13, 2.7.4.9), encoded by MBLCLPDI_00359.
- ATP + Uridine → ADP + H+ + UMP in the cytosol. Uridine kinase  ATPUridine (EC 2.7.1.213, 2.7.1.48), encoded by MBLCLPDI_01350.
- GTP + Uridine → GDP + H+ + UMP in the cytosol. Uridine kinase (GTP:Uridine) (EC 2.7.1.48), encoded by MBLCLPDI_01350.